A KEGG organism pathway
Organism: Colwellia sp. PAMC 20917 (Prokaryotes > Bacteria > other Gammaproteobacteria > Colwellia)
Derived from the reference map by orthology, which does not show that the pathway is active here.

## Reactions
- Cyclohexane-1-carboxylate => trans-4-Hydroxycyclohexanecarboxylate. Cyclohexane-1-carboxylate + 2 Reduced ferredoxin + Oxygen + 2 H+ <=> trans-4-Hydroxycyclohexanecarboxylate + 2 Oxidized ferredoxin + H2O (R13327, EC 1.14.15.40). Catalysed by ferredoxin, 2Fe-2S: A3Q34_15050.
- 2-Hydroxymuconate semialdehyde => 2-Hydroxymuconate. 2-Hydroxymuconate semialdehyde + NAD+ + H2O <=> 2-Hydroxymuconate + NADH + H+ (R02762, EC 1.2.1.85). Catalysed by aminomuconate-semialdehyde/2-hydroxymuconate-6-semialdehyde dehydrogenase: A3Q34_02635.
- 3-Oxoadipyl-CoA => Succinyl-CoA + Acetyl-CoA. Succinyl-CoA + Acetyl-CoA <=> CoA + 3-Oxoadipyl-CoA (R00829, EC 2.3.1.16, 2.3.1.174). Catalysed by acetyl-CoA acyltransferase: fadA (A3Q34_08215), A3Q34_14945, A3Q34_19640; 3-oxoadipyl-CoA thiolase: A3Q34_05505.
- 2-Carboxy-2,5-dihydro-5-oxofuran-2-acetate <=> 2-Oxo-2,3-dihydrofuran-5-acetate. 2-Carboxy-2,5-dihydro-5-oxofuran-2-acetate <=> 2-Oxo-2,3-dihydrofuran-5-acetate + CO2 (R03470, EC 4.1.1.44). Catalysed by 4-carboxymuconolactone decarboxylase: A3Q34_04180.
- Pimeloyl-CoA => 6-Carboxyhex-2-enoyl-CoA. Pimeloyl-CoA + NAD+ <=> 6-Carboxyhex-2-enoyl-CoA + NADH + H+ (R05311, EC 1.3.1.62). Catalysed by pimeloyl-CoA dehydrogenase large subunit: A3Q34_17530; pimeloyl-CoA dehydrogenase small subunit: A3Q34_17525.
- 3-Hydroxypimeloyl-CoA => 3-Oxopimeloyl-CoA. 3-Hydroxypimeloyl-CoA + NAD+ <=> 3-Oxopimeloyl-CoA + NADH + H+ (R05305, EC 1.1.1.35). Catalysed by 3-hydroxyacyl-CoA dehydrogenase / enoyl-CoA hydratase / 3-hydroxybutyryl-CoA epimerase: fadJ (A3Q34_14950); 3-hydroxyacyl-CoA dehydrogenase / enoyl-CoA hydratase / 3-hydroxybutyryl-CoA epimerase / enoyl-CoA isomerase: fadB (A3Q34_08220); 3-hydroxyacyl-CoA dehydrogenase: A3Q34_17570.
- 3-Oxopimeloyl-CoA => Glutaryl-CoA. 3-Oxopimeloyl-CoA + CoA <=> Glutaryl-CoA + Acetyl-CoA (R05586, EC 2.3.1.16). Catalysed by acetyl-CoA acyltransferase: fadA, A3Q34_14945, A3Q34_19640.
- Glutaryl-CoA => Crotonoyl-CoA. Glutaryl-CoA + Electron-transferring flavoprotein <=> Crotonoyl-CoA + Reduced electron-transferring flavoprotein + CO2 (R02488, EC 1.3.8.6). Catalysed by glutaryl-CoA dehydrogenase: A3Q34_12165, A3Q34_17630, A3Q34_19115.
- Crotonoyl-CoA => (S)-3-Hydroxybutanoyl-CoA. (S)-3-Hydroxybutanoyl-CoA <=> Crotonoyl-CoA + H2O (R03026, EC 4.2.1.17). Catalysed by 3-hydroxyacyl-CoA dehydrogenase / enoyl-CoA hydratase / 3-hydroxybutyryl-CoA epimerase: fadJ; 3-hydroxyacyl-CoA dehydrogenase / enoyl-CoA hydratase / 3-hydroxybutyryl-CoA epimerase / enoyl-CoA isomerase: fadB.
- Acetoacetyl-CoA => Acetyl-CoA. 2 Acetyl-CoA <=> CoA + Acetoacetyl-CoA (R00238, EC 2.3.1.16, 2.3.1.9). Catalysed by acetyl-CoA C-acetyltransferase: A3Q34_16585; acetyl-CoA acyltransferase: fadA, A3Q34_14945, A3Q34_19640.
- Glutaconyl-1-CoA => Crotonoyl-CoA. Glutaconyl-1-CoA <=> Crotonoyl-CoA + CO2 (R03028, EC 1.3.8.6, 7.2.4.5). Catalysed by carboxybiotin decarboxylase: A3Q34_05985.

The pathway described above: Benzoate degradation - Colwellia sp. PAMC 20917
KEGG pathway coz00362
Class: Metabolism > Xenobiotics biodegradation and metabolism
